Nitrogen metabolism in Escherichia coli P0302293 4
Subsystem of AGORA2 Escherichia coli P0302293 4, a genome-scale metabolic model of Escherichia coli P0302293 4, version 2.01. It holds 6 reactions and 3 genes.

1. carbamate hydro-lyase, EC 4.2.1.104
   Cyanate + H2O -> Carbamate  (cytosol)
   Genes: ECP03022934_RS03385

2. carbamate hydro-lyase, EC 4.2.1.104
   Carbamate + 2 H+ <-> CO2 + Ammonium  (cytosol)
   Genes: ECP03022934_RS03385

3. Cyanate C-N-lyase
   Cyanate + H+ + Bicarbonate <-> Carbamate + CO2  (cytosol)
   Genes: ECP03022934_RS03385

4. nitric oxide dioxygenase, EC 1.14.12.17
   NADH + 2 Nitric oxide + 2 O2 -> H+ + NAD+ + 2 Nitrate  (cytosol)
   Genes: 1116075.3.3096_88.peg

5. nitric oxide dioxygenase, EC 1.14.12.17
   NADPH + 2 Nitric oxide + 2 O2 -> H+ + NADP+ + 2 Nitrate  (cytosol)
   Genes: 1116075.3.3096_88.peg

6. Ureidoglycolate hydrolase, EC 3.5.3.19
   H2O + 2 H+ + (-)-Ureidoglycolate -> CO2 + glyoxylate + 2 Ammonium  (cytosol)
   Genes: ECP03022934_RS04180